Alternate Carbon, Levulinate Metabolism in an organism or community that the file does not name
Subsystem of 638 (emmaatlls/git_repository_emma), a genome-scale metabolic model of an organism or community that the file does not name. It holds 7 reactions and 2 genes.
The model file names no subsystems; reactions are grouped by the subsystem or pathway that their identifiers have in BiGG, VMH, KEGG or MetaCyc, so a group may be only a fragment of its pathway.

- 4 Oxopentanoate + ATP + Coenzyme A → 4 Oxopentanoyl CoA + AMP + Diphosphate in the cytosol. Levulinate CoA ligase, no gene assigned.
- 4 Oxopentanoyl CoA + H+ + Nicotinamide adenine dinucleotide - reduced → 4 Hydroxypentanoyl CoA + Nicotinamide adenine dinucleotide in the cytosol. 4 Oxopentanoyl CoA 4 dehydrogenase (NAD), encoded by PIEJJB_02611.
- 4 Hydroxypentanoyl CoA + ATP → 4 Phosphooxypentanoyl CoA + ADP + H+ in the cytosol. 4 Hydroxypentanoyl CoA kinase, encoded by PIEJJB_02169.
- 4 Phosphooxypentanoyl CoA → 3 Pentenoyl CoA + Phosphate in the cytosol. 4 (Phosphooxy pentanoyl CoA mutase, no gene assigned.
- 3 Pentenoyl CoA ⇌ 2 Pentenoyl CoA in the cytosol. 4 (Phosphooxy pentanoyl CoA mutase, no gene assigned.
- 2 Pentenoyl CoA + H2O → 3-Hydroxypentoyl-CoA in the cytosol. 4 (Phosphooxy pentanoyl CoA mutase, no gene assigned.
- 4 Oxopentanoyl CoA + H+ + Nicotinamide adenine dinucleotide phosphate - reduced → 4 Hydroxypentanoyl CoA + Nicotinamide adenine dinucleotide phosphate in the cytosol. 4 Oxopentanoyl CoA 4 dehydrogenase (NADP), encoded by PIEJJB_02611.

Genes: PIEJJB_02169, PIEJJB_02611